Pathway: Chloroalkane and chloroalkene degradation - Cobetia sp. 4B
KEGG pathway cobb00625
Organism: Cobetia sp. 4B (Prokaryotes > Bacteria > other Gammaproteobacteria > Cobetia)
Derived from the reference map by orthology, which does not show that the pathway is active here.
Class: Metabolism > Xenobiotics biodegradation and metabolism

[Reactions]
  Formaldehyde => Formate. Formaldehyde + NAD+ + H2O <=> Formate + NADH + H+ (R00604, EC 1.2.1.46). Catalysed by glutathione-independent formaldehyde dehydrogenase: fdhA (H2O77_12555).
  Chloroacetaldehyde => Chloroacetic acid. Chloroacetaldehyde + NAD+ + H2O <=> Chloroacetic acid + NADH + H+ (R05286, EC 1.2.1.3). Catalysed by aldehyde dehydrogenase (NAD+): H2O77_07070, H2O77_10600.
  Chloroacetic acid => Glycolate. Chloroacetic acid + H2O <=> Glycolate + Hydrochloric acid (R05287, EC 3.8.1.2). Catalysed by 2-haloacid dehalogenase: H2O77_05760, H2O77_11630.
  trans-3-Chloro-2-propene-1-ol => trans-3-Chloroallyl aldehyde. trans-3-Chloro-2-propene-1-ol + NAD+ <=> trans-3-Chloroallyl aldehyde + NADH + H+ (R05233, EC 1.1.1.1). Catalysed by S-(hydroxymethyl)glutathione dehydrogenase / alcohol dehydrogenase: H2O77_02085; alcohol dehydrogenase, propanol-preferring: adhP (H2O77_02415).
  trans-3-Chloroallyl aldehyde => trans-3-Chloroacrylic acid. trans-3-Chloroallyl aldehyde + H2O <=> trans-3-Chloroacrylic acid + 2 H+ (R05237, EC 1.2.1.3). Catalysed by aldehyde dehydrogenase (NAD+): H2O77_07070, H2O77_10600.
  cis-3-Chloro-2-propene-1-ol => cis-3-Chloroallyl aldehyde. cis-3-Chloro-2-propene-1-ol + NAD+ <=> cis-3-Chloroallyl aldehyde + NADH + H+ (R05234, EC 1.1.1.1). Catalysed by S-(hydroxymethyl)glutathione dehydrogenase / alcohol dehydrogenase: H2O77_02085; alcohol dehydrogenase, propanol-preferring: adhP.
  cis-3-Chloroallyl aldehyde => cis-3-Chloroacrylic acid. cis-3-Chloroallyl aldehyde + H2O <=> cis-3-Chloroacrylic acid + 2 H+ (R05238, EC 1.2.1.3). Catalysed by aldehyde dehydrogenase (NAD+): H2O77_07070, H2O77_10600.
